dipicolinate biosynthesis in an organism or community that the file does not name
Subsystem of output_orthofinder_from_IAI1 (PaulineGHG/aucomana), a genome-scale metabolic model of an organism or community that the file does not name. It holds 3 reactions and 6 genes.

1. aspartate-semialdehyde dehydrogenase, NAD(P)-binding
   NADP+ + L-aspartate 4-semialdehyde + phosphate ⇌ L-aspartyl-4-phosphate + NADPH + H+  (cytosol)
   Genes: UTI89_C3942

2. fused aspartokinase I; homoserine dehydrogenase I
   L-aspartate + ATP → L-aspartyl-4-phosphate + ADP  (cytosol)
   Genes: (UTI89_C4525) or (UTI89_C0002) or (UTI89_C4592)

3. dihydrodipicolinate synthase
   pyruvate + L-aspartate 4-semialdehyde → (2S,4S)-4-hydroxy-2,3,4,5-tetrahydrodipicolinate + H2O + H+  (cytosol)
   Genes: UTI89_C3975 and UTI89_C0679